GCA_900106755.1 (dienerlab/2026_strain_course): even iso-branched-chain fatty acid biosynthesis
Organism: an organism or community that the file does not name
90 reactions and 14 genes.

reaction | equation | compartment | EC | gene rule | PMID
L-Leucine:2-oxoglutarate aminotransferase | 2-Oxoglutarate + L-Leucine ⇌ L-Glutamate + 4MOP | cytosol | 2.6.1.42 | FNNN01000001_1_297 | -
L-Valine:2-oxoglutarate aminotransferase | 2-Oxoglutarate + L-Valine ⇌ L-Glutamate + 3-Methyl-2-oxobutanoate | cytosol | 2.6.1.42 | FNNN01000001_1_297 | -
L-Isoleucine:2-oxoglutarate aminotransferase | 2-Oxoglutarate + L-Isoleucine ⇌ L-Glutamate + 3MOP | cytosol | 2.6.1.42 | FNNN01000001_1_297 | -
(S)-3-methyl-2-oxopentanoate:NAD+ 2-oxidoreductase (CoA-methylbutanoylating) | NAD + CoA + 3MOP → CO2 + NADH + 2-Methylbutyryl-CoA | cytosol | 1.2.1.25 | FNNN01000007_1_162 or FNNN01000007_1_163 | -
3-methyl-2-oxobutanoate:NAD+ oxidoreductase (CoA-mehtylpropanoylating) | NAD + CoA + 3-Methyl-2-oxobutanoate → CO2 + NADH + Isobutyryl-CoA | cytosol | 1.2.1.25 | FNNN01000007_1_162 or FNNN01000007_1_163 | -
4-methyl-2-oxopentanoate:NAD+ oxidoreductase (CoA-mehtylpropanoylating) | NAD + CoA + 4MOP → CO2 + NADH + Isovaleryl-CoA | cytosol | 1.2.1.25 | FNNN01000007_1_162 or FNNN01000007_1_163 | -
Dodecanoyl-[acyl-carrier protein]:malonyl-CoA C-acyltransferase(decarboxylating, oxoacyl- and enoyl-reducing) | H+ + NADH + (2E)-Dodecenoyl-[acp] → NAD + Dodecanoyl-ACP | cytosol | 2.3.1.85, 2.3.1.86 | FNNN01000009_1_146 or FNNN01000015_1_56 or FNNN01000023_1_63 or FNNN01000042_1_7 | -
dodecanoyl-[acyl-carrier-protein]:malonyl-[acyl-carrier-protein] C-acyltransferase (decarboxylating) | H+ + Dodecanoyl-ACP + Malonyl-acyl-carrierprotein- → CO2 + 3-oxotetradecanoyl-acp + ACP | cytosol | 2.3.1.85, 2.3.1.86 | FNNN01000001_1_358 or FNNN01000006_1_136 or FNNN01000009_1_146 or FNNN01000016_1_11 or FNNN01000023_1_63 or FNNN01000042_1_7 | -
(3R)-3-Hydroxytetradecanoyl-[acyl-carrier-protein]:NADP+ oxidoreductase | NADP + HMA ⇌ H+ + NADPH + 3-oxotetradecanoyl-acp | cytosol | 2.3.1.85, 2.3.1.86 | FNNN01000009_1_146 or FNNN01000023_1_63 or FNNN01000042_1_7 | -
Dodecanoyl-[acyl-carrier-protein] hydrolase | H2O + Dodecanoyl-ACP → H+ + ACP + ddca | cytosol | 3.1.2.21 | FNNN01000002_1_310 or FNNN01000003_1_92 or FNNN01000019_1_39 | -
(3R)-3-Hydroxybutanoyl-[acyl-carrier-protein] hydro-lyase | (R)-3-Hydroxybutanoyl-[acyl-carrier protein] → H2O + But-2-enoyl-[acyl-carrier protein] | cytosol | 4.2.1.59 | FNNN01000028_1_4 | -
Butyryl-[acyl-carrier protein]:malonyl-CoA C-acyltransferase(decarboxylating, oxoacyl- and enoyl-reducing) | H+ + NADH + But-2-enoyl-[acyl-carrier protein] → NAD + Butyryl-ACP | cytosol | 2.3.1.85, 2.3.1.86 | FNNN01000009_1_146 or FNNN01000015_1_56 or FNNN01000023_1_63 or FNNN01000042_1_7 | -
butyryl-[acyl-carrier protein]:malonyl-[acyl-carrier-protein] C-acyltransferase (decarboxylating) | H+ + Butyryl-ACP + Malonyl-acyl-carrierprotein- → CO2 + 3-Oxohexanoyl-[acp] + ACP | cytosol | 2.3.1.85, 2.3.1.86 | FNNN01000001_1_358 or FNNN01000006_1_136 or FNNN01000009_1_146 or FNNN01000016_1_11 or FNNN01000023_1_63 or FNNN01000042_1_7 | -
(3R)-3-Hydroxyhexanoyl-[acyl-carrier-protein]:NADP+ oxidoreductase | NADP + D-3-Hydroxyhexanoyl-[acp] ⇌ H+ + NADPH + 3-Oxohexanoyl-[acp] | cytosol | 2.3.1.85, 2.3.1.86 | FNNN01000009_1_146 or FNNN01000023_1_63 or FNNN01000042_1_7 | -
Butyryl-[acyl-carrier protein]:malonyl-CoA C-acyltransferase(decarboxylating, oxoacyl- and enoyl-reducing and thioester-hydrolysing) | H+ + NADPH + But-2-enoyl-[acyl-carrier protein] → NADP + Butyryl-ACP | cytosol | 1.3.1.10, 1.3.1.104, 1.3.1.39 | FNNN01000015_1_56 | -
3-hydroxyacyl-[acyl-carrier-protein] dehydratase (n-C4:0) | (R)-3-Hydroxyacyl-[acyl-carrier protein] ⇌ H2O + But-2-enoyl-[acyl-carrier protein] | cytosol | 4.2.1.59 | FNNN01000028_1_4 | -
(3R)-3-Hydroxybutanoyl-[acyl-carrier-protein] hydro-lyase | D-3-Hydroxyhexanoyl-[acp] ⇌ H2O + (2E)-Hexenoyl-[acp] | cytosol | 2.3.1.85, 2.3.1.86 | FNNN01000009_1_146 or FNNN01000023_1_63 or FNNN01000028_1_4 or FNNN01000042_1_7 | -
Hexanoyl-[acyl-carrier protein]:malonyl-CoA C-acyltransferase(decarboxylating, oxoacyl- and enoyl-reducing) | H+ + NADH + (2E)-Hexenoyl-[acp] → NAD + Hexanoyl-ACP | cytosol | 2.3.1.85, 2.3.1.86 | FNNN01000009_1_146 or FNNN01000015_1_56 or FNNN01000023_1_63 or FNNN01000042_1_7 | -
hexanoyl-[acyl-carrier protein]:malonyl-[acyl-carrier-protein] C-acyltransferase (decarboxylating) | H+ + Hexanoyl-ACP + Malonyl-acyl-carrierprotein- → CO2 + 3-oxooctanoyl-acp + ACP | cytosol | 2.3.1.85, 2.3.1.86 | FNNN01000001_1_358 or FNNN01000006_1_136 or FNNN01000009_1_146 or FNNN01000016_1_11 or FNNN01000023_1_63 or FNNN01000042_1_7 | -
(3R)-3-Hydroxyoctanoyl-[acyl-carrier-protein]:NADP+ oxidoreductase | NADP + (R)-3-Hydroxyoctanoyl-[acyl-carrier protein] ⇌ H+ + NADPH + 3-oxooctanoyl-acp | cytosol | 2.3.1.85, 2.3.1.86 | FNNN01000009_1_146 or FNNN01000023_1_63 or FNNN01000042_1_7 | -
Hexanoyl-[acyl-carrier protein]:oxoacyl- and enoyl-reducing and thioester-hydrolysing) | H+ + NADPH + (2E)-Hexenoyl-[acp] → NADP + Hexanoyl-ACP | cytosol | 2.3.1.85, 2.3.1.86 | FNNN01000009_1_146 or FNNN01000015_1_56 or FNNN01000023_1_63 or FNNN01000042_1_7 | -
(3R)-3-Hydroxypalmitoyl-[acyl-carrier-protein] hydro-lyase | R-3-hydroxypalmitoyl-acyl-carrierprotein- ⇌ H2O + (2E)-Hexadecenoyl-[acp] | cytosol | 2.3.1.85, 2.3.1.86 | FNNN01000009_1_146 or FNNN01000023_1_63 or FNNN01000028_1_4 or FNNN01000042_1_7 | -
Hexadecanoyl-[acyl-carrier protein]:malonyl-CoA C-acyltransferase(decarboxylating, oxoacyl- and enoyl-reducing) | H+ + NADH + (2E)-Hexadecenoyl-[acp] → NAD + hexadecanoyl-acp | cytosol | 2.3.1.85, 2.3.1.86 | FNNN01000009_1_146 or FNNN01000015_1_56 or FNNN01000023_1_63 or FNNN01000042_1_7 | -
Hexadecanoyl-[acyl-carrier protein:malonyl-CoA C-acyltransferase(decarboxylating, oxoacyl- and enoyl-reducing and thioester-hydrolysing) | H+ + NADPH + (2E)-Hexadecenoyl-[acp] → NADP + hexadecanoyl-acp | cytosol | 2.3.1.85, 2.3.1.86 | FNNN01000009_1_146 or FNNN01000015_1_56 or FNNN01000023_1_63 or FNNN01000042_1_7 | -
trans hexadecenoyl-[acp] reductase | H+ + NADH + (2E)-Hexadecenoyl-[acp] → NAD + Palmitoyl-ACP | cytosol | 1.3.1.9 | FNNN01000015_1_56 | -
trans hexadecenoyl-[acp] reductase (NADPH, B-specific) | H+ + NADPH + (2E)-Hexadecenoyl-[acp] ⇌ NADP + Palmitoyl-ACP | cytosol | 1.3.1.10, 1.3.1.104, 1.3.1.39 | FNNN01000015_1_56 | -
(3R)-3-Hydroxybutanoyl-[acyl-carrier-protein] hydro-lyase | (R)-3-Hydroxyoctanoyl-[acyl-carrier protein] → H2O + (2E)-Octenoyl-[acp] | cytosol | 2.3.1.85, 2.3.1.86 | FNNN01000009_1_146 or FNNN01000023_1_63 or FNNN01000028_1_4 or FNNN01000042_1_7 | -
Octanoyl-[acyl-carrier protein]:malonyl-CoA C-acyltransferase(decarboxylating, oxoacyl- and enoyl-reducing) | H+ + NADH + (2E)-Octenoyl-[acp] → NAD + Octanoyl-ACP | cytosol | 2.3.1.85, 2.3.1.86 | FNNN01000009_1_146 or FNNN01000015_1_56 or FNNN01000023_1_63 or FNNN01000042_1_7 | -
Octanoyl-[acyl-carrier protein]:malonyl-[acyl-carrier-protein] C-acyltransferase (decarboxylating) | H+ + Octanoyl-ACP + Malonyl-acyl-carrierprotein- → CO2 + 3-oxodecanoyl-acp + ACP | cytosol | 2.3.1.85, 2.3.1.86 | FNNN01000001_1_358 or FNNN01000006_1_136 or FNNN01000009_1_146 or FNNN01000016_1_11 or FNNN01000023_1_63 or FNNN01000042_1_7 | -
(3R)-3-Hydroxydecanoyl-[acyl-carrier-protein]:NADP+ oxidoreductase | H+ + NADPH + 3-oxodecanoyl-acp → NADP + (R)-3-Hydroxydecanoyl-[acyl-carrier protein] | cytosol | 2.3.1.85, 2.3.1.86 | FNNN01000009_1_146 or FNNN01000023_1_63 or FNNN01000042_1_7 | -
(3R)-3-Hydroxybutanoyl-[acyl-carrier-protein] hydro-lyase | (R)-3-Hydroxydecanoyl-[acyl-carrier protein] ⇌ H2O + (2E)-Decenoyl-[acp] | cytosol | 2.3.1.85, 2.3.1.86 | FNNN01000009_1_146 or FNNN01000023_1_63 or FNNN01000028_1_4 or FNNN01000042_1_7 | -
Decanoyl-[acyl-carrier protein]:malonyl-CoA C-acyltransferase(decarboxylating, oxoacyl- and enoyl-reducing) | H+ + NADH + (2E)-Decenoyl-[acp] → NAD + Decanoyl-ACP | cytosol | 2.3.1.85, 2.3.1.86 | FNNN01000009_1_146 or FNNN01000015_1_56 or FNNN01000023_1_63 or FNNN01000042_1_7 | -
Decanoyl-[acyl-carrier protein]:malonyl-[acyl-carrier-protein] C-acyltransferase (decarboxylating) | H+ + Decanoyl-ACP + Malonyl-acyl-carrierprotein- → CO2 + 3-oxododecanoyl-acp + ACP | cytosol | 2.3.1.85, 2.3.1.86 | FNNN01000001_1_358 or FNNN01000006_1_136 or FNNN01000009_1_146 or FNNN01000016_1_11 or FNNN01000023_1_63 or FNNN01000042_1_7 | -
(3R)-3-Hydroxydodecanoyl-[acyl-carrier-protein]:NADP+ oxidoreductase | NADP + D-3-Hydroxydodecanoyl-[acp] ⇌ H+ + NADPH + 3-oxododecanoyl-acp | cytosol | 2.3.1.85, 2.3.1.86 | FNNN01000009_1_146 or FNNN01000023_1_63 or FNNN01000042_1_7 | -
fatty-acyl-ACP hydrolase | H2O + Decanoyl-ACP → H+ + ACP + Decanoate | cytosol | 3.1.2.14 | - | -
Decanoyl-[acyl-carrier protein]:malonyl-CoA C-acyltransferase(decarboxylating, oxoacyl- and enoyl-reducing and thioester-hydrolysing) | H+ + NADPH + (2E)-Decenoyl-[acp] → NADP + Decanoyl-ACP | cytosol | 2.3.1.85, 2.3.1.86 | FNNN01000009_1_146 or FNNN01000015_1_56 or FNNN01000023_1_63 or FNNN01000042_1_7 | -
fatty-acyl-ACP hydrolase | H2O + Octanoyl-ACP → H+ + ACP + octanoate | cytosol | 3.1.2.14 | - | -
Octanoyl-[acyl-carrier protein]:malonyl-CoA C-acyltransferase(decarboxylating, oxoacyl- and enoyl-reducing and thioester-hydrolysing) | H+ + NADPH + (2E)-Octenoyl-[acp] → NADP + Octanoyl-ACP | cytosol | 2.3.1.85, 2.3.1.86 | FNNN01000009_1_146 or FNNN01000015_1_56 or FNNN01000023_1_63 or FNNN01000042_1_7 | -
(3R)-3-Hydroxypalmitoyl-[acyl-carrier-protein] hydro-lyase | HMA ⇌ H2O + (2E)-Tetradecenoyl-[acp] | cytosol | 2.3.1.85, 2.3.1.86 | FNNN01000009_1_146 or FNNN01000023_1_63 or FNNN01000028_1_4 or FNNN01000042_1_7 | -
Tetradecanoyl-[acyl-carrier protein]:malonyl-CoA C-acyltransferase(decarboxylating, oxoacyl- and enoyl-reducing) | H+ + NADH + (2E)-Tetradecenoyl-[acp] → NAD + Myristoyl-ACP | cytosol | 2.3.1.85, 2.3.1.86 | FNNN01000009_1_146 or FNNN01000015_1_56 or FNNN01000023_1_63 or FNNN01000042_1_7 | -
Tetradecanoyl-[acyl-carrier protein]:malonyl-[acyl-carrier-protein] C-acyltransferase (decarboxylating) | H+ + Myristoyl-ACP + Malonyl-acyl-carrierprotein- → CO2 + 3-oxohexadecanoyl-acp + ACP | cytosol | 2.3.1.85, 2.3.1.86 | FNNN01000001_1_358 or FNNN01000006_1_136 or FNNN01000009_1_146 or FNNN01000016_1_11 or FNNN01000023_1_63 or FNNN01000042_1_7 | -
(3R)-3-Hydroxypalmitoyl-[acyl-carrier-protein]:NADP+ oxidoreductase | NADP + R-3-hydroxypalmitoyl-acyl-carrierprotein- ⇌ H+ + NADPH + 3-oxohexadecanoyl-acp | cytosol | 2.3.1.85, 2.3.1.86 | FNNN01000009_1_146 or FNNN01000023_1_63 or FNNN01000042_1_7 | -
fatty-acyl-ACP hydrolase | H2O + Myristoyl-ACP → H+ + ACP + Myristic acid | cytosol | 3.1.2.14 | - | -
Tetradecanoyl-[acyl-carrier protein]:malonyl-CoA C-acyltransferase(decarboxylating, oxoacyl- and enoyl-reducing and thioester-hydrolysing) | H+ + NADPH + (2E)-Tetradecenoyl-[acp] → NADP + Myristoyl-ACP | cytosol | 2.3.1.85, 2.3.1.86 | FNNN01000009_1_146 or FNNN01000015_1_56 or FNNN01000023_1_63 or FNNN01000042_1_7 | -
(3R)-3-Hydroxybutanoyl-[acyl-carrier protein]:NADP+ oxidoreductase | NADP + (R)-3-Hydroxybutanoyl-[acyl-carrier protein] ⇌ H+ + NADPH + Acetoacetyl-ACP | cytosol | 2.3.1.85, 2.3.1.86 | FNNN01000009_1_146 or FNNN01000023_1_63 or FNNN01000042_1_7 | -
Acyl-[acyl-carrier-protein]:malonyl-[acyl-carrier-protein] C-acyltransferase (decarboxylating) | H+ + Malonyl-acyl-carrierprotein- + Acetyl-ACP → CO2 + Acetoacetyl-ACP + ACP | cytosol | 2.3.1.85, 2.3.1.86 | FNNN01000001_1_358 or FNNN01000006_1_136 or FNNN01000009_1_146 or FNNN01000016_1_11 or FNNN01000023_1_63 or FNNN01000042_1_7 | -
Dodecanoyl-[acyl-carrier protein]: malonyl-CoA C-acyltransferase(decarboxylating, oxoacyl- and enoyl-reducing and thioester-hydrolysing) | H+ + NADPH + (2E)-Dodecenoyl-[acp] → NADP + Dodecanoyl-ACP | cytosol | 2.3.1.85, 2.3.1.86 | FNNN01000009_1_146 or FNNN01000015_1_56 or FNNN01000023_1_63 or FNNN01000042_1_7 | -
4-methyl-3-oxo-hexanoyl-ACP:NADP+ oxidoreductase | H+ + NADPH + 4-methyl-3-oxo-hexanoyl-ACP ⇌ NADP + 4-methyl-3-hydroxy-hexanoyl-ACP | cytosol | 1.1.1.100 | - | -
6-methyl-3-oxo-octanoyl-ACP:NADP+ oxidoreductase | H+ + NADPH + 6-methyl-3-oxo-octanoyl-ACP ⇌ NADP + 6-methyl-3-hydroxy-octanoyl-ACP | cytosol | 1.1.1.100 | - | -
8-methyl-3-oxo-decanoyl-ACP:NADP+ oxidoreductase | H+ + NADPH + 8-methyl-3-oxo-decanoyl-ACP ⇌ NADP + 8-methyl-3-hydroxy-decanoyl-ACP | cytosol | 1.1.1.100 | - | -
10-methyl-3-oxo-dodecanoyl-ACP:NADP+ oxidoreductase | H+ + NADPH + 10-methyl-3-oxo-dodecanoyl-ACP ⇌ NADP + 10-methyl-3-hydroxy-dodecanoyl-ACP | cytosol | 1.1.1.100 | - | -
12-methyl-3-oxo-tetra-decanoyl-ACP:NADP+ oxidoreductase | H+ + NADPH + 12-methyl-3-oxo-tetra-decanoyl-ACP ⇌ NADP + 12-methyl-3-hydroxy-tetra-decanoyl-ACP | cytosol | 1.1.1.100 | - | -
14-methyl-3-oxo-hexa-decanoyl-ACP:NADP+ oxidoreductase | H+ + NADPH + 14-methyl-3-oxo-hexa-decanoyl-ACP ⇌ NADP + 14-methyl-3-hydroxy-hexa-decanoyl-ACP | cytosol | 1.1.1.100 | - | -
5-methyl-3-oxo-hexanoyl-ACP:NADP+ oxidoreductase | H+ + NADPH + 5-methyl-3-oxo-hexanoyl-ACP ⇌ NADP + 5-methyl-3-hydroxy-hexanoyl-ACP | cytosol | 1.1.1.100 | - | -
7-methyl-3-oxo-octanoyl-ACP:NADP+ oxidoreductase | H+ + NADPH + 7-methyl-3-oxo-octanoyl-ACP ⇌ NADP + 7-methyl-3-hydroxy-octanoyl-ACP | cytosol | 1.1.1.100 | - | -
9-methyl-3-oxo-decanoyl-ACP:NADP+ oxidoreductase | H+ + NADPH + 9-methyl-3-oxo-decanoyl-ACP ⇌ NADP + 9-methyl-3-hydroxy-decanoyl-ACP | cytosol | 1.1.1.100 | - | -
11-methyl-3-oxo-dodecanoyl-ACP:NADP+ oxidoreductase | H+ + NADPH + 11-methyl-3-oxo-dodecanoyl-ACP ⇌ NADP + 11-methyl-3-hydroxy-dodecanoyl-ACP | cytosol | 1.1.1.100 | - | -
13-methyl-3-oxo-tetra-decanoyl-ACP:NADP+ oxidoreductase | H+ + NADPH + 13-methyl-3-oxo-tetra-decanoyl-ACP ⇌ NADP + 13-methyl-3-hydroxy-tetra-decanoyl-ACP | cytosol | 1.1.1.100 | - | -
15-methyl-3-oxo-hexa-decanoyl-ACP:NADP+ oxidoreductase | H+ + NADPH + 15-methyl-3-oxo-hexa-decanoyl-ACP ⇌ NADP + 15-methyl-3-hydroxy-hexa-decanoyl-ACP | cytosol | 1.1.1.100 | - | -
4-methyl-3-oxo-pentanoyl-ACP:NADP+ oxidoreductase | H+ + NADPH + 4-methyl-3-oxo-pentanoyl-ACP ⇌ NADP + 4-methyl-3-hydroxy-pentanoyl-ACP | cytosol | 1.1.1.100 | - | -
6-methyl-3-oxo-heptanoyl-ACP:NADP+ oxidoreductase | H+ + NADPH + 6-methyl-3-oxo-heptanoyl-ACP ⇌ NADP + 6-methyl-3-hydroxy-heptanoyl-ACP | cytosol | 1.1.1.100 | - | -
8-methyl-3-oxo-nonanoyl-ACP:NADP+ oxidoreductase | H+ + NADPH + 8-methyl-3-oxo-nonanoyl-ACP ⇌ NADP + 8-methyl-3-hydroxy-nonanoyl-ACP | cytosol | 1.1.1.100 | - | -
10-methyl-3-oxo-undecanoyl-ACP:NADP+ oxidoreductase | H+ + NADPH + 10-methyl-3-oxo-undecanoyl-ACP ⇌ NADP + 10-methyl-3-hydroxy-undecanoyl-ACP | cytosol | 1.1.1.100 | - | -
12-methyl-3-oxo-tridecanoyl-ACP:NADP+ oxidoreductase | H+ + NADPH + 12-methyl-3-oxo-tridecanoyl-ACP ⇌ NADP + 12-methyl-3-hydroxy-tridecanoyl-ACP | cytosol | 1.1.1.100 | - | -
14-methyl-3-oxo-pentadecanoyl-ACP:NADP+ oxidoreductase | H+ + NADPH + 14-methyl-3-oxo-pentadecanoyl-ACP ⇌ NADP + 14-methyl-3-hydroxy-pentadecanoyl-ACP | cytosol | 1.1.1.100 | - | -
3-Hydroxyoctodecanoyl-ACP:NADP+ oxidoreductase | H+ + NADPH + 3-Oxooctodecanoyl-ACP ⇌ NADP + 3-Hydroxyoctodecanoyl-ACP | cytosol | 1.1.1.100 | - | -
acyl-[acyl-carrier-protein]:NAD+ oxidoreductase | H+ + NADH + trans-2,3-Dehydroacyl-[acyl-carrier protein] → NAD + Acyl-[acyl-carrier protein] | cytosol | 1.3.1.9 | FNNN01000015_1_56 | -
Acyl-[acyl-carrier protein]:NADP+ oxidoreductase (A-specific) | H+ + NADPH + trans-2,3-Dehydroacyl-[acyl-carrier protein] → NADP + Acyl-[acyl-carrier protein] | cytosol | 1.3.1.10, 1.3.1.104, 1.3.1.39 | FNNN01000015_1_56 | -
(3R)-3-Hydroxypalmitoyl-[acyl-carrier protein] hydro-lyase | R-3-hydroxypalmitoyl-acyl-carrierprotein- ⇌ H2O + 2-Hexadecenoyl-[acyl-carrier protein] | cytosol | 4.2.1.59 | FNNN01000028_1_4 | -
rxn07579 | H+ + NADH + (2E)-Octadecenoyl-[acp] → NAD + Stearoyl-[acyl-carrier protein] | cytosol | 1.3.1.9 | FNNN01000015_1_56 | -
RXN-9548 | H2O + Stearoyl-[acyl-carrier protein] → H+ + ACP + ocdca | cytosol | 3.1.2.14 | - | -
3-oxoacyl-[acyl-carrier-protein] reductase (n-C12:1) | H+ + NADPH + 3-oxo-cis-dodec-5-enoyl-[acyl-carrier protein] ⇌ NADP + (R)-3-hydroxy-cis-dodec-5-enoyl-[acyl-carrier protein] | cytosol | 1.1.1.100 | - | -
3-hydroxyacyl-[acyl-carrier-protein] dehydratase (n-C12:1) | (R)-3-hydroxy-cis-dodec-5-enoyl-[acyl-carrier protein] → H2O + trans-3-cis-5-dodecenoyl-[acyl-carrier protein] | cytosol | 4.2.1.59 | FNNN01000028_1_4 | -
enoyl-[acyl-carrier-protein] reductase (NADH) (n-C12:1) | H+ + NADH + trans-3-cis-5-dodecenoyl-[acyl-carrier protein] ⇌ NAD + cis-dodec-5-enoyl-[acyl-carrier protein] | cytosol | 1.3.1.9 | FNNN01000015_1_56 | -
enoyl-[acyl-carrier-protein] reductase (NADPH) (n-C12:1) | H+ + NADPH + trans-3-cis-5-dodecenoyl-[acyl-carrier protein] ⇌ NADP + cis-dodec-5-enoyl-[acyl-carrier protein] | cytosol | 1.3.1.10, 1.3.1.104, 1.3.1.39 | FNNN01000015_1_56 | -
3-oxoacyl-[acyl-carrier-protein] reductase (n-C14:1) | H+ + NADPH + 3-oxo-cis-myristol-7-eoyl-[acyl-carrier protein] ⇌ NADP + (R)-3-hydroxy-cis-myristol-7-eoyl-[acyl-carrier protein] | cytosol | 1.1.1.100 | - | -
3-hydroxyacyl-[acyl-carrier-protein] dehydratase (n-C14:1) | (R)-3-hydroxy-cis-myristol-7-eoyl-[acyl-carrier protein] → H2O + trans-3-cis-7-myristoleoyl-[acyl-carrier protein] | cytosol | 4.2.1.59 | FNNN01000028_1_4 | -
enoyl-[acyl-carrier-protein] reductase (NADH) (n-C14:1) | H+ + NADH + trans-3-cis-7-myristoleoyl-[acyl-carrier protein] ⇌ NAD + Tetradecenoyl-ACP | cytosol | 1.3.1.9 | FNNN01000015_1_56 | -
enoyl-[acyl-carrier-protein] reductase (NADPH) (n-C14:1) | H+ + NADPH + trans-3-cis-7-myristoleoyl-[acyl-carrier protein] ⇌ NADP + Tetradecenoyl-ACP | cytosol | 1.3.1.10, 1.3.1.104, 1.3.1.39 | FNNN01000015_1_56 | -
3-oxoacyl-[acyl-carrier-protein] reductase (n-C16:1) | H+ + NADPH + 3-oxo-cis-palm-9-eoyl-[acyl-carrier protein] ⇌ NADP + (R)-3-hydroxy-cis-palm-9-eoyl-[acyl-carrier protein] | cytosol | 1.1.1.100 | - | -
3-hydroxyacyl-[acyl-carrier-protein] dehydratase (n-C16:1) | (R)-3-hydroxy-cis-palm-9-eoyl-[acyl-carrier protein] → H2O + trans-3-cis-9-palmitoleoyl-[acyl-carrier protein] | cytosol | 4.2.1.59 | FNNN01000028_1_4 | -
enoyl-[acyl-carrier-protein] reductase (NADH) (n-C16:1) | H+ + NADH + trans-3-cis-9-palmitoleoyl-[acyl-carrier protein] ⇌ NAD + Hexadecenoyl-ACP | cytosol | 1.3.1.9 | FNNN01000015_1_56 | -
enoyl-[acyl-carrier-protein] reductase (NADPH) (n-C16:1) | H+ + NADPH + trans-3-cis-9-palmitoleoyl-[acyl-carrier protein] ⇌ NADP + Hexadecenoyl-ACP | cytosol | 1.3.1.10, 1.3.1.104, 1.3.1.39 | FNNN01000015_1_56 | -
3-oxoacyl-[acyl-carrier-protein] reductase (n-C18:0) | H+ + NADPH + 3-Oxooctadecanoyl-[acyl-carrier protein] ⇌ NADP + R-3-Hydroxyoctadecanoyl-acyl-carrierprotein- | cytosol | 1.1.1.100 | - | -
3-hydroxyacyl-[acyl-carrier-protein] dehydratase (n-C18:0) | R-3-Hydroxyoctadecanoyl-acyl-carrierprotein- → H2O + trans-octadec-2-enoyl-[acyl-carrier protein] | cytosol | 4.2.1.59 | FNNN01000028_1_4 | -
3-oxoacyl-[acyl-carrier-protein] reductase (n-C18:1) | H+ + NADPH + 3-oxo-cis-vacc-11-enoyl-[acyl-carrier protein] ⇌ NADP + (R)-3-hydroxy-cis-vacc-11-enoyl-[acyl-carrier protein] | cytosol | 1.1.1.100 | - | -
3-hydroxyacyl-[acyl-carrier-protein] dehydratase (n-C18:1) | (R)-3-hydroxy-cis-vacc-11-enoyl-[acyl-carrier protein] → H2O + trans-3-cis-11-vacceoyl-[acyl-carrier protein] | cytosol | 4.2.1.59 | FNNN01000028_1_4 | -
enoyl-[acyl-carrier-protein] reductase (NADH) (n-C18:1) | H+ + NADH + trans-3-cis-11-vacceoyl-[acyl-carrier protein] ⇌ NAD + Octadecenoyl-ACP | cytosol | 1.3.1.9 | FNNN01000015_1_56 | -
enoyl-[acyl-carrier-protein] reductase (NADPH) (n-C18:1) | H+ + NADPH + trans-3-cis-11-vacceoyl-[acyl-carrier protein] ⇌ NADP + Octadecenoyl-ACP | cytosol | 1.3.1.10, 1.3.1.104, 1.3.1.39 | FNNN01000015_1_56 | -
fatty-acyl-ACP hydrolase | H2O + Octadecanoyl-ACP → H+ + ACP + ocdca | cytosol | 3.1.2.14 | - | -

Genes: FNNN01000001_1_297, FNNN01000007_1_162, FNNN01000007_1_163, FNNN01000009_1_146, FNNN01000015_1_56, FNNN01000023_1_63, FNNN01000042_1_7, FNNN01000028_1_4, FNNN01000001_1_358, FNNN01000006_1_136, FNNN01000016_1_11, FNNN01000002_1_310, FNNN01000003_1_92, FNNN01000019_1_39